Purine metabolism in Roseburia sp. CAG:197
Subsystem of 1262943.0 (lanl/friendlyNets), a genome-scale metabolic model of Roseburia sp. CAG:197. It holds 56 reactions and 41 genes.
The model file names no subsystems; reactions are grouped by the subsystem or pathway that their identifiers have in BiGG, VMH, KEGG or MetaCyc, so a group may be only a fragment of its pathway.

1. XTP pyrophosphohydrolase (rxn01962_c0), EC 3.6.1.-, 3.6.1.19, 3.6.1.66
   XTP + H2O → XMP + PPi + 2 H+  (cytosol)
   Genes: CDA25582.1

2. Xanthosine-5'-phosphate:L-glutamine amido-ligase (AMP-forming) (rxn00917_c0), EC 6.3.5.2
   H2O + ATP + L-Glutamine + XMP → PPi + AMP + L-Glutamate + 3 H+ + GMP  (cytosol)
   Genes: CDA24252.1 or CDA24253.1 or CDA24252.1 or CDA24253.1

3. Guanosine 5'-monophosphate phosphohydrolase (rxn00913_c0), EC 3.1.3.5
   GMP + H2O → Guanosine + Phosphate  (cytosol)
   Genes: CDA24450.1

4. guanosine:phosphate alpha-D-ribosyltransferase (rxn01548_c0), EC 2.4.2.1, 2.4.2.15
   Phosphate + Guanosine ⇌ Guanine + Ribose 1-phosphate  (cytosol)
   Genes: CDA25271.1

5. GMP:diphosphate 5-phospho-alpha-D-ribosyltransferase (rxn00915_c0), EC 2.4.2.22, 2.4.2.7, 2.4.2.8
   PRPP + Guanine → PPi + H+ + GMP  (cytosol)
   Genes: CDA24328.1

6. ATP:GMP phosphotransferase (rxn00239_c0), EC 2.7.4.8
   ATP + H+ + GMP ⇌ ADP + GDP  (cytosol)
   Genes: CDA25248.1 or CDA26110.1 or CDA25766.1

7. Deoxyguanosine:orthophosphate ribosyltransferase (rxn01446_c0), EC 2.4.2.1, 2.4.2.4
   Phosphate + Deoxyguanosine ⇌ Guanine + deoxyribose-1-phosphate  (cytosol)
   Genes: CDA25271.1

8. Deoxyadenosine:orthophosphate ribosyltransferase (rxn01859_c0), EC 2.4.2.1
   Deoxyadenosine + Phosphate ⇌ Adenine + deoxyribose-1-phosphate  (cytosol)
   Genes: CDA25271.1

9. AMP:diphosphate phospho-D-ribosyltransferase (rxn00139_c0), EC 2.4.2.7, 2.4.2.8
   PRPP + Adenine → PPi + AMP + H+  (cytosol)
   Genes: CDA24699.1

10. Adenosine:phosphate alpha-D-ribosyltransferase (rxn01138_c0), EC 2.4.2.1
   Adenosine + Phosphate ⇌ Adenine + Ribose 1-phosphate  (cytosol)
   Genes: CDA25271.1

11. inosine:phosphate alpha-D-ribosyltransferase (rxn01358_c0), EC 2.4.2.1, 2.4.2.15
   Phosphate + Inosine ⇌ Ribose 1-phosphate + HYXN  (cytosol)
   Genes: CDA25271.1

12. IMP:diphosphate phospho-D-ribosyltransferase (rxn00836_c0), EC 2.4.2.8
   PRPP + HYXN → IMP + PPi + H+  (cytosol)
   Genes: CDA24328.1

13. IMP:L-aspartate ligase (GDP-forming) (rxn00838_c0), EC 6.3.4.4
   GTP + L-Aspartate + IMP → Phosphate + GDP + 2 H+ + Adenylosuccinate  (cytosol)
   Genes: CDA25866.1 or CDA25193.1

14. N6-(1,2-dicarboxyethyl)AMP AMP-lyase (fumarate-forming) (rxn00800_c0), EC 4.3.2.2
   Adenylosuccinate ⇌ Fumarate + AMP  (cytosol)
   Genes: CDA25782.1 or CDA25782.1

15. 1-(5'-Phosphoribosyl)-5-amino-4-(N-succinocarboxamide)-imidazole AMP-lyase (rxn03136_c0), EC 4.3.2.2
   SAICAR ⇌ H+ + Fumarate + AICAR  (cytosol)
   Genes: CDA25782.1

16. 1-(5'-Phosphoribosyl)-5-amino-4-imidazolecarboxamide:pyrophosphate phosphoribosyltransferase (rxn03039_c0), EC 2.4.2.7
   AICAR + PPi + H+ ⇌ 5-Amino-4-imidazolecarboxyamide + PRPP  (cytosol)
   Genes: CDA24699.1

17. 5-phosphoribosylamine:diphosphate phospho-alpha-D-ribosyltransferase (glutamate-amidating) (rxn00790_c0), EC 2.4.2.14
   H2O + L-Glutamine + PRPP → 5-Phosphoribosylamine + PPi + L-Glutamate + H+  (cytosol)
   Genes: CDA25783.1

18. 5-Phospho-D-ribosylamine:glycine ligase (ADP-forming) (rxn02895_c0), EC 6.3.4.13
   ATP + Glycine + 5-Phosphoribosylamine → ADP + Phosphate + H+ + GAR  (cytosol)
   Genes: CDA24805.1

19. 10-Formyltetrahydrofolate:5'-phosphoribosylglycinamide formyltransferase (rxn03004_c0), EC 2.1.2.2
   10-Formyltetrahydrofolate + GAR ⇌ H+ + Tetrahydrofolate + N-Formyl-GAR  (cytosol)
   Genes: CDA24804.1

20. 10-Formyltetrahydrofolate:5'-phosphoribosyl-5-amino-4-imidazolecarboxamide formyltransferase (rxn03137_c0), EC 2.1.2.3
   10-Formyltetrahydrofolate + AICAR ⇌ Tetrahydrofolate + FAICAR  (cytosol)
   Genes: CDA24736.1

21. IMP 1,2-hydrolase (decyclizing) (rxn00832_c0), EC 2.1.2.3, 3.5.4.10
   H2O + IMP ⇌ FAICAR  (cytosol)
   Genes: CDA24735.1

22. 5'-Phosphoribosylformylglycinamide:L-glutamine amido-ligase (ADP-forming) (rxn03084_c0), EC 6.3.5.3
   H2O + ATP + L-Glutamine + N-Formyl-GAR → ADP + Phosphate + L-Glutamate + H+ + 5'-Phosphoribosylformylglycinamidine  (cytosol)
   Genes: CDA24905.1 and CDA24905.1

23. 2-(Formamido)-N1-(5-phosphoribosyl)acetamidine cyclo-ligase (ADP-forming) (rxn02937_c0), EC 6.3.3.1
   5'-Phosphoribosylformylglycinamidine + ATP → AIR + ADP + Phosphate + H+  (cytosol)
   Genes: CDA24803.1

24. XMP:pyrophosphate phosphoribosyltransferase (rxn01544_c0), EC 2.4.2.22, 2.4.2.8
   PRPP + XAN → PPi + H+ + XMP  (cytosol)
   Genes: CDA25160.1

25. Xanthosine 5'-phosphate phosphohydrolase (rxn01961_c0), EC 3.1.3.5
   H2O + XMP → Xanthosine + Phosphate  (cytosol)
   Genes: CDA24450.1

26. Xanthosine:orthophosphate ribosyltransferase (rxn01649_c0), EC 2.4.2.-, 2.4.2.1
   Phosphate + Xanthosine ⇌ XAN + Ribose 1-phosphate  (cytosol)
   Genes: CDA25271.1

27. IMP:NAD+ oxidoreductase (rxn00834_c0), EC 1.1.1.205
   H2O + NAD + IMP ⇌ NADH + H+ + XMP  (cytosol)
   Genes: CDA25093.1

28. Inosine 5'-monophosphate phosphohydrolase (rxn00831_c0), EC 3.1.3.5, 3.1.3.99
   H2O + IMP → Phosphate + Inosine  (cytosol)
   Genes: CDA24450.1

29. Deoxyinosine:orthophosphate ribosyltransferase (rxn01985_c0), EC 2.4.2.1, 2.4.2.4
   Deoxyinosine + Phosphate ⇌ HYXN + deoxyribose-1-phosphate  (cytosol)
   Genes: CDA25271.1

30. guanosine-3',5'-bis(diphosphate) 3'-diphosphohydrolase (rxn00242_c0), EC 3.1.7.2
   Guanosine 3',5'-bis(diphosphate) + H2O → PPi + GDP  (cytosol)
   Genes: CDA25425.1

31. Inosine 5'-triphosphate pyrophosphohydrolase (rxn00514_c0), EC 3.6.1.-, 3.6.1.19, 3.6.1.8
   ITP + H2O → PPi + 2 H+ + IMP  (cytosol)
   Genes: CDA25582.1

32. ATP:AMP phosphotransferase (rxn00097_c0), EC 2.7.4.3
   ATP + AMP + H+ ⇌ 2 ADP  (cytosol)
   Genes: CDA23843.1

33. 2'-Deoxyguanosine 5'-monophosphate phosphohydrolase (rxn01445_c0), EC 3.1.3.5
   dGMP + H2O → Deoxyguanosine + Phosphate  (cytosol)
   Genes: CDA24450.1

34. 2'-Deoxyguanosine 5'-triphosphate:oxydized-thioredoxin 2'-oxidoreductase (rxn05234_c0), EC 1.17.4.2
   GTP + trdrd → H2O + dGTP + trdox  (cytosol)
   Genes: CDA26192.1

35. dGTP:pyruvate 2-O-phosphotransferase (rxn01354_c0), EC 2.7.1.40
   dGTP + Pyruvate ⇌ dGDP + Phosphoenolpyruvate + H+  (cytosol)
   Genes: CDA24102.1

36. dATP:pyruvate 2-O-phosphotransferase (rxn00840_c0), EC 2.7.1.40
   Pyruvate + dATP ⇌ Phosphoenolpyruvate + H+ + dADP  (cytosol)
   Genes: CDA24102.1

37. ATP:dAMP phosphotransferase (rxn01127_c0), EC 2.7.4.11, 2.7.4.3
   dAMP + ATP + H+ ⇌ ADP + dADP  (cytosol)
   Genes: CDA23843.1

38. ATP:(d)GMP phosphotransferase (rxn01509_c0), EC 2.7.4.12, 2.7.4.8
   ATP + H+ + dGMP ⇌ ADP + dGDP  (cytosol)
   Genes: CDA25248.1 or CDA26110.1

39. P1,P4-bis(5'-adenosyl)-tetraphosphate adenylohydrolase (rxn00133_c0), EC 3.6.1.17, 3.6.1.61
   AppppA + H2O ⇌ ATP + AMP + H+  (cytosol)
   Genes: CDA25259.1

40. 5-carboxyamino-1-(5-phospho-D-ribosyl)imidazole carboxymutase (rxn05115_c0), EC 5.4.99.18
   5-phosphoribosyl-5-carboxyaminoimidazole ⇌ 5'-Phosphoribosyl-4-carboxy-5-aminoimidazole  (cytosol)
   Genes: CDA24802.1

41. 1-(5-Phosphoribosyl)-5-amino-4-carboxyimidazole:L-aspartate ligase (ADP-forming) (rxn03147_c0), EC 6.3.2.6
   5'-Phosphoribosyl-4-carboxy-5-aminoimidazole + ATP + L-Aspartate → SAICAR + ADP + Phosphate + H+  (cytosol)
   Genes: CDA25784.1

42. ADPribose ribophosphohydrolase (rxn00775_c0), EC 3.6.1.-, 3.6.1.13, 3.6.1.21
   ADPribose + H2O → AMP + 2 H+ + ribose-5-phosphate  (cytosol)
   Genes: CDA25311.1

43. ATP:sulfate adenylyltransferase (rxn00379_c0), EC 2.7.7.4
   ATP + Sulfate → PPi + APS  (cytosol)
   Genes: CDA24049.1 or CDA24048.1

44. ATP:adenylylsulfate 3'-phosphotransferase (rxn00361_c0), EC 2.7.1.25
   ATP + APS → 3-phosphoadenylylsulfate + ADP + H+  (cytosol)
   Genes: CDA24944.1

45. GTP:pyruvate 2-O-phosphotransferase (rxn00304_c0), EC 2.7.1.40
   Pyruvate + GTP → GDP + Phosphoenolpyruvate + H+  (cytosol)
   Genes: CDA24102.1

46. ATP:GTP 3'-diphosphotransferase (rxn00303_c0), EC 2.7.6.5
   ATP + GTP → Guanosine 5'-triphosphate,3'-diphosphate + AMP + 2 H+  (cytosol)
   Genes: CDA25425.1 or CDA24686.1 or CDA24753.1

47. GTP phosphohydrolase (vesicle-releasing) (rxn00241_c0), EC 3.6.1.15, 3.6.1.5, 3.6.5.1
   H2O + GTP → Phosphate + GDP + H+  (cytosol)
   Genes: CDA25113.1

48. 2'-Deoxyadenosine 5'-monophosphate phosphohydrolase (rxn01507_c0), EC 3.1.3.5
   H2O + dAMP → Phosphate + Deoxyadenosine  (cytosol)
   Genes: CDA24450.1

49. Deoxyadenosine aminohydrolase (rxn01858_c0), EC 3.5.4.4
   H2O + H+ + Deoxyadenosine → NH3 + Deoxyinosine  (cytosol)
   Genes: CDA25499.1

50. 2'-Deoxyguanosine 5'-diphosphate:oxidized-thioredoxin 2'-oxidoreductase (rxn05233_c0), EC 1.17.4.1
   GDP + trdrd → H2O + dGDP + trdox  (cytosol)
   Genes: CDA24053.1 or CDA25315.1

51. ATP:carbamate phosphotransferase (rxn00114_c0), EC 2.7.2.2
   ATP + CO2 + NH3 ⇌ ADP + 2 H+ + Carbamoylphosphate  (cytosol)
   Genes: CDA25997.1 or CDA25037.1

52. 2'-Deoxyinosine-5'-triphosphate pyrophosphohydrolase (rxn02518_c0), EC 3.6.1.-, 3.6.1.19
   dITP + H2O → dIMP + PPi + 2 H+  (cytosol)
   Genes: CDA25582.1

53. Adenosine aminohydrolase (rxn01137_c0), EC 3.5.4.4
   H2O + H+ + Adenosine → NH3 + Inosine  (cytosol)
   Genes: CDA25499.1

54. 2'-Deoxyadenosine 5'-triphosphate:oxydized-thioredoxin 2'-oxidoreductase (rxn05232_c0), EC 1.17.4.2
   ATP + trdrd → H2O + dATP + trdox  (cytosol)
   Genes: CDA26192.1

55. rxn04457 (rxn04457_c0)
   5-Hydroxy-2-oxo-4-ureido-2,5-dihydro-1H-imidazole-5-carboxylate → (R)-Allantoin + CO2  (cytosol)

56. ATP:GDP phosphotransferase (rxn00237_c0), EC 2.7.4.6
   ATP + GDP → ADP + GTP  (cytosol)

Genes: CDA24328.1, CDA25271.1, CDA25782.1, CDA24699.1, CDA25582.1, CDA24944.1, CDA25425.1, CDA23843.1, CDA24450.1, CDA24102.1, CDA24252.1, CDA24253.1, CDA26192.1, CDA25783.1, CDA25866.1, CDA25193.1, CDA25248.1, CDA26110.1, CDA25259.1, CDA25784.1, CDA25160.1, CDA24735.1, CDA24802.1, CDA25311.1, CDA24805.1, CDA24049.1, CDA24048.1, CDA24686.1, CDA24753.1, CDA24803.1, CDA24736.1, CDA25093.1, CDA25113.1, CDA24905.1, CDA24053.1, CDA25315.1, CDA25997.1, CDA25037.1, CDA24804.1, CDA25499.1, CDA25766.1